One subsystem of P1_A7 (Mvgnu/glyclact), a genome-scale metabolic model of an organism or community that the file does not name: 3 reactions and 2 genes.
The model file names no subsystems; reactions are grouped by the subsystem or pathway that their identifiers have in BiGG, VMH, KEGG or MetaCyc, so a group may be only a fragment of its pathway.

reaction | equation | compartment | EC | gene rule | PMID
GDPDPKE | ATP + GTP + 6 H+ -> AMP + PppGpp | cytosol | - | KGOJKEHJ_02575 | -
PPGPPDPE | H2O + PppGpp -> GTP + 7 H+ + Diphosphate | cytosol | - | KGOJKEHJ_02575 | -
Ribosylpyrimidine nucleosidase | Guanosine + H2O -> Guanine + D-Ribose | cytosol | 3.2.2.1, 3.2.2.8 | KGOJKEHJ_01538 | -

Genes: KGOJKEHJ_02575, KGOJKEHJ_01538

Subsystem: Purine metabolism